ecModel_batch (SysBioChalmers/EnzymeConstrained_humanModels): Pentose and glucuronate interconversions
Organism: Homo sapiens
28 reactions and 13 genes.

1. (arm)
   H+ + L-arabinose + NADPH => pmet_HMR_8341  (cytosol)
   Genes: AKR7A2 or AKR1B1 or AKR1A1

2. (No1)
   pmet_HMR_8341 [cytosol] + 1.5518e-06 prot_O43488 [extracellular] => L-arabitol [cytosol] + NADP+ [cytosol]
   Genes: AKR7A2

3. (reversible)
   L-arabitol + NAD+ => H+ + L-xylulose + NADH  (cytosol)

4. HMR_8342
   H+ + L-xylulose + NADH => L-arabitol + NAD+  (cytosol)

5. (No1)
   H+ [cytosol] + L-xylulose [cytosol] + NADPH [cytosol] + 0.00018519 prot_Q7Z4W1 [extracellular] => NADP+ [cytosol] + xylitol [cytosol]
   Genes: DCXR

6. (arm)
   NAD+ + xylitol => pmet_HMR_4591  (cytosol)
   Genes: PECR or MECR

7. (No1)
   pmet_HMR_4591 [cytosol] + 8.7627e-05 prot_Q9BY49 [extracellular] => H+ [cytosol] + L-xylulose [cytosol] + NADH [cytosol]
   Genes: PECR

8. (No2)
   pmet_HMR_4591 [cytosol] + 7.8006e-07 prot_Q9BV79 [extracellular] => H+ [cytosol] + L-xylulose [cytosol] + NADH [cytosol]
   Genes: MECR

9. (No1)
   NAD+ [cytosol] + xylitol [cytosol] + 0.00010288 prot_Q00796 [extracellular] => D-xylulose [cytosol] + H+ [cytosol] + NADH [cytosol]
   Genes: SORD

10. (reversible) (No1)
   ATP [cytosol] + D-xylulose [cytosol] + 7.9365e-06 prot_O75191 [extracellular] => ADP [cytosol] + D-xylulose-5-phosphate [cytosol] + H+ [cytosol]
   Genes: XYLB

11. (No1)
   ADP [cytosol] + D-xylulose-5-phosphate [cytosol] + H+ [cytosol] + 7.9365e-06 prot_O75191 [extracellular] => ATP [cytosol] + D-xylulose [cytosol]
   Genes: XYLB

12. (reversible) (arm)
   NADP+ + xylitol => pmet_HMR_4592_REV  (cytosol)
   Genes: AKR1B1 or AKR1B10

13. (reversible) (No1)
   1.9425e-06 prot_P15121 [extracellular] + pmet_HMR_4592_REV [cytosol] => D-xylose [cytosol] + H+ [cytosol] + NADPH [cytosol]
   Genes: AKR1B1

14. (arm)
   D-xylose + H+ + NADPH => pmet_HMR_4592  (cytosol)
   Genes: AKR1B1 or AKR1B10

15. (No1)
   0.0001634 prot_P15121 [extracellular] + pmet_HMR_4592 [cytosol] => NADP+ [cytosol] + xylitol [cytosol]
   Genes: AKR1B1

16. (No2)
   1.5518e-06 prot_O60218 [extracellular] + pmet_HMR_4592 [cytosol] => NADP+ [cytosol] + xylitol [cytosol]
   Genes: AKR1B10

17. (reversible) (No2)
   1.1067e-06 prot_O60218 [extracellular] + pmet_HMR_4592_REV [cytosol] => D-xylose [cytosol] + H+ [cytosol] + NADPH [cytosol]
   Genes: AKR1B10

18. (No2)
   1.9425e-06 prot_P15121 [extracellular] + pmet_HMR_8341 [cytosol] => L-arabitol [cytosol] + NADP+ [cytosol]
   Genes: AKR1B1

19. (No3)
   4.2735e-05 prot_P14550 [extracellular] + pmet_HMR_8341 [cytosol] => L-arabitol [cytosol] + NADP+ [cytosol]
   Genes: AKR1A1

20. (No1)
   ATP [cytosol] + D-ribulose [cytosol] + 2.8345e-05 prot_Q9H477 [extracellular] => ADP [cytosol] + H+ [cytosol] + ribulose-5-phosphate [cytosol]
   Genes: RBKS

21. (No1)
   H2O [cytosol] + UDP-glucuronate [cytosol] + 5.0875e-08 prot_Q9Y673 [extracellular] => D-glucuronate 1-phosphate [cytosol] + 2 H+ [cytosol] + UMP [cytosol]
   Genes: ALG5

22. (No1)
   H2O [cytosol] + UDP-glucuronate [cytosol] + 0.00016437 prot_Q8NBZ7 [extracellular] => glucuronate [cytosol] + H+ [cytosol] + UDP [cytosol]
   Genes: UXS1

23. (No1)
   glucuronate [cytosol] + H+ [cytosol] + NADPH [cytosol] + 4.2735e-05 prot_P14550 [extracellular] => L-gulonate [cytosol] + NADP+ [cytosol]
   Genes: AKR1A1

24. (reversible) (No1)
   L-gulonate [cytosol] + NAD+ [cytosol] + 3.7538e-05 prot_Q9Y2S2 [extracellular] => 3-dehydro-L-gulonate [cytosol] + H+ [cytosol] + NADH [cytosol]
   Genes: CRYL1

25. (No1)
   3-dehydro-L-gulonate [cytosol] + H+ [cytosol] + NADH [cytosol] + 3.7538e-05 prot_Q9Y2S2 [extracellular] => L-gulonate [cytosol] + NAD+ [cytosol]
   Genes: CRYL1

26. (reversible) (No1)
   L-gulonate [cytosol] + NADP+ [cytosol] + 2.0839e-07 prot_P14550 [extracellular] => glucuronate [cytosol] + H+ [cytosol] + NADPH [cytosol]
   Genes: AKR1A1

27. (No1)
   glucuronate [endoplasmic reticulum] + H+ [endoplasmic reticulum] + NADPH [endoplasmic reticulum] + 4.2735e-05 prot_P14550 [extracellular] => L-gulonate [endoplasmic reticulum] + NADP+ [endoplasmic reticulum]
   Genes: AKR1A1

28. (reversible) (No1)
   L-gulonate [endoplasmic reticulum] + NADP+ [endoplasmic reticulum] + 2.0839e-07 prot_P14550 [extracellular] => glucuronate [endoplasmic reticulum] + H+ [endoplasmic reticulum] + NADPH [endoplasmic reticulum]
   Genes: AKR1A1